Galactose metabolism in Cutibacterium acnes HL043PA2
Subsystem of AGORA2 Cutibacterium acnes HL043PA2, a genome-scale metabolic model of Cutibacterium acnes HL043PA2, version 2.01. It holds 8 reactions and 13 genes.

1. 2-dehydro-3-deoxy-6-phosphogalactonate aldolase (DDPGALA), EC 4.1.2.21
   2-Dehydro-3-deoxy-D-galactonate 6-phosphate <=> Glyceraldehyde 3-phosphate + Pyruvate  (cytosol)
   Genes: HMPREF9571_RS10475 or WP_002517487.1

2. 3-Ketolactose galactohydrolase (KLGH)
   3-Ketolactose + Water <=> 3-Keto-beta-D-galactose + beta D-glucose  (cytosol)
   Genes: WP_002516535.1 or HMPREF9571_RS08415

3. b-galactosidase (LACZ), EC 3.2.1.23
   Water + Lactose => D-Galactose + D-glucose  (cytosol)
   Genes: (WP_002516535.1 or HMPREF9571_RS08415) or (HMPREF9571_RS08415 or WP_002516535.1)

4. Galactokinase (GALK), EC 2.7.1.6
   ATP + D-Galactose => ADP + D-galactopyranose 1-phosphate + proton  (cytosol)
   Genes: HMPREF9571_RS11340 or WP_002515823.1 or WP_002519720.1 or HMPREF9571_RS05755

5. UDPglucose-Hexose-1-Phosphate Uridylyltransferase (UGLT), EC 2.7.7.12
   D-galactopyranose 1-phosphate + UDPglucose <=> D-Glucose 1-phosphate + UDP-D-galactose(2-)  (cytosol)

6. UTP-Glucose-1-Phosphate Uridylyltransferase (GALU), EC 2.7.7.9
   D-Glucose 1-phosphate + proton + UTP <=> Diphosphate + UDPglucose  (cytosol)
   Genes: WP_002516708.1 or HMPREF9571_RS09490

7. UDPglucose 4-Epimerase (UDPG4E), EC 5.1.3.2
   UDPglucose <=> UDP-D-galactose(2-)  (cytosol)
   Genes: HMPREF9571_RS06380

8. 1,4-Lactone hydroxyacylhydrolase (LHAH)
   1,4-Lactone + Water <=> 4-Hydroxyacid + proton  (cytosol)
   Genes: WP_002520081.1 or WP_002534223.1